One subsystem of AGORA2 Klebsiella pneumoniae subsp pneumoniae KPNIH19, a genome-scale metabolic model of Klebsiella pneumoniae subsp pneumoniae KPNIH19, version 2.01: 17 reactions and 21 genes.
Reactions are grouped by the subsystem they have in other AGORA2 strains.

1. 1-Phosphatidyl-1D-Myo-Inositol-3, 4-Bisphosphate 4-Phosphohydrolase, EC 3.1.3.66
   H2O + 1-phosphatidyl-1D-myo-inositol 3,4-bisphosphate(5-) -> 1-phosphatidyl-1D-myo-inositol 3-phosphate(3-) + phosphate  (cytoplasm)
   Genes: KPNIH19_RS17385

2. Phosphatidylinositol-3, 4, 5-Trisphosphate 3-Phosphatase, EC 3.1.3.67
   H2O + 1-phosphatidyl-1D-myo-inositol 3,4-bisphosphate(5-) -> 1-phosphatidyl-1D-myo-inositol 4-phosphate(3-) + phosphate  (cytoplasm)
   Genes: WP_004140335.1

3. ATP:1-phosphatidyl-1D-myo-inositol-4-phosphate 5-phosphotransferase
   ATP + 1-phosphatidyl-1D-myo-inositol 4-phosphate(3-) <-> ADP + H+ + phosphatidylinositol 4,5-bisphosphate  (cytoplasm)
   Genes: WP_002920267.1

4. Inositol-1, 3-Bisphosphate 3-Phosphatase, EC 3.1.3.64
   H2O + 1D-myo-Inositol 1,3-bisphosphate -> 1D-myo-inositol 1-phosphate(2-) + phosphate  (cytoplasm)
   Genes: WP_004140335.1

5. Myo-Inositol 1-Phosphatase, EC 3.1.3.25
   H2O + 1D-myo-inositol 1-phosphate(2-) -> myo-inositol + phosphate  (cytoplasm)
   Genes: KPNIH19_RS16790 or KPNIH19_RS22375 or KPNIH19_RS12285

6. inositol 2 dehydrogenase, EC 1.1.1.18
   myo-inositol + NAD+ -> 2-Inosose + H+ + NADH  (cytoplasm)
   Genes: KPNIH19_RS06225 or KPNIH19_RS06235 or WP_004152192.1

7. 2-Inosose dehydratase, EC 4.2.1.44
   2-Inosose -> D-2,3-Diketo 4-deoxy-epi-inositol + H2O  (cytoplasm)
   Genes: KPNIH19_RS13535 or KPNIH19_RS06240 or KPNIH19_RS03610

8. D-2,3-Diketo 4-deoxy-epi-inositol dehydratase, EC 3.7.1
   D-2,3-Diketo 4-deoxy-epi-inositol + H2O -> 2-deoxy-5-keto-D-gluconic acid + H+  (cytoplasm)
   Genes: KPNIH19_RS03595

9. 5-deoxy-glucuronate isomerase (EC 5.3.1.-), EC 5.3.1.30
   5-Deoxy glucuronic acid <-> 2-deoxy-5-keto-D-gluconic acid  (cytoplasm)
   Genes: KPNIH19_RS17695 or WP_002886959.1

10. 2-Deoxy-5-Keto-D-gluconate kinase, EC 2.7.1.92
   ATP + 2-deoxy-5-keto-D-gluconic acid -> ADP + 6-phosphonato-5-dehydro-2-deoxy-D-gluconate(3-) + H+  (cytoplasm)
   Genes: (WP_002886959.1 or KPNIH19_RS17695) and KPNIH19_RS03590

11. 2-Deoxy-5-keto-D-gluconate 6-phosphate aldolase, EC 4.1.2.29
   6-phosphonato-5-dehydro-2-deoxy-D-gluconate(3-) -> Dihydroxyacetone phosphate + 3-oxopropanoate  (cytoplasm)

12. D-2,3-Dikety 4-deoxy-epi-inisitol dehydratase, EC 3.7.1.22
   D-2,3-Diketo 4-deoxy-epi-inositol + H2O -> 5-Deoxy glucuronic acid + H+  (cytoplasm)
   Genes: KPNIH19_RS03595

13. Inositol-1, 4, 5-Trisphosphate 3-Kinase
   ATP + 1D-myo-inositol 1,4,5-trisphosphate(6-) -> ADP + H+ + 1D-myo-inositol 1,3,4,5-tetrakisphosphate(8-)  (cytoplasm)
   Genes: WP_002898174.1 or KPNIH19_RS06940

14. Inositol-3, 4-Bisphosphate 4-Phosphatase, EC 3.1.3.66
   H2O + 1D-myo-Inositol 3,4-bisphosphate -> 1D-myo-inositol 3-phosphate(2-) + phosphate  (cytoplasm)
   Genes: KPNIH19_RS17385

15. Myo-Inositol 3-Phosphatase, EC 3.1.3.25
   H2O + 1D-myo-inositol 3-phosphate(2-) -> myo-inositol + phosphate  (cytoplasm)
   Genes: KPNIH19_RS12285 or KPNIH19_RS22375 or KPNIH19_RS16790

16. Myo-Inositol 4-Phosphatase, EC 3.1.3.25
   H2O + 1D-myo-inositol 4-phosphate(2-) -> myo-inositol + phosphate  (cytoplasm)
   Genes: KPNIH19_RS16790 or KPNIH19_RS22375 or KPNIH19_RS12285

17. myo-Inositol-hexakisphosphate 6-phosphohydrolase
   H2O + myo-inositol hexakisphosphate(12-) <-> myo-inositol 1,3,4,5,6-pentakisphosphate(10-) + phosphate  (cytoplasm)
   Genes: KPNIH19_RS19645 or WP_002887797.1 or KPNIH19_RS25430

Subsystem: Inositol phosphate metabolism